One subsystem of KBase model GCF_000242895.2, a genome-scale metabolic model of Bacillus sp. 1NLA3E: 8 reactions and 6 genes.
The model file names no subsystems; reactions are grouped by the subsystem or pathway that their identifiers have in BiGG, VMH, KEGG or MetaCyc, so a group may be only a fragment of its pathway.

reaction | equation | compartment | EC | gene rule | PMID
5-methyltetrahydrofolate:NADP+ oxidoreductase | NADP + 5-Methyltetrahydrofolate <=> NADPH + H+ + 5-10-Methylenetetrahydrofolate | cytosol | 1.5.1.20 | B1NLA3E_RS13475 | -
5,10-methylenetetrahydrofolate:NADP+ oxidoreductase | NADP + 5-10-Methylenetetrahydrofolate <=> NADPH + 5-10-Methenyltetrahydrofolate | cytosol | 1.5.1.5 | B1NLA3E_RS16055 | -
5,10-Methenyltetrahydrofolate 5-hydrolase(decyclizing) | H2O + 5-10-Methenyltetrahydrofolate <=> H+ + 10-Formyltetrahydrofolate | cytosol | 3.5.4.9 | B1NLA3E_RS14975 or B1NLA3E_RS16055 | -
Formate:tetrahydrofolate ligase (ADP-forming) | ATP + Formate + Tetrahydrofolate <=> ADP + Phosphate + 10-Formyltetrahydrofolate | cytosol | 6.3.4.3 | B1NLA3E_RS14975 | -
5-methyltetrahydrofolate:NAD+ oxidoreductase | NAD + 5-Methyltetrahydrofolate <=> NADH + H+ + 5-10-Methylenetetrahydrofolate | cytosol | 1.5.1.20 | B1NLA3E_RS13475 | -
5-Formyltetrahydrofolate cyclo-ligase (ADP-forming) | ATP + 5-Formyltetrahydrofolate => ADP + Phosphate + 5-10-Methenyltetrahydrofolate | cytosol | 6.3.3.2 | B1NLA3E_RS16500 | -
5,6,7,8-Tetrahydrofolate:NADP+ oxidoreductase | NADP + Tetrahydrofolate <=> NADPH + H+ + Dihydrofolate | cytosol | 1.5.1.3 | B1NLA3E_RS10230 and B1NLA3E_RS14825 | -
Dihydrofolate:NADP+ oxidoreductase | NADP + Dihydrofolate <=> NADPH + H+ + Folate | cytosol | 1.5.1.3 | B1NLA3E_RS10230 and B1NLA3E_RS14825 | -

Genes: B1NLA3E_RS13475, B1NLA3E_RS16055, B1NLA3E_RS14975, B1NLA3E_RS16500, B1NLA3E_RS10230, B1NLA3E_RS14825

Subsystem: One carbon pool by folate